AGORA2 Streptococcus agalactiae MRI Z1 200: Phenylalanine metabolism
Organism: Streptococcus agalactiae MRI Z1 200
11 reactions and 16 genes.

reaction | equation | compartment | EC | gene rule | PMID
DDPA: 3-deoxy-D-arabino-heptulosonate 7-phosphate synthetase | D-Erythrose 4-phosphate + H2O + Phosphoenolpyruvate -> 2-Dehydro-3-deoxy-D-arabino-heptonate 7-phosphate + phosphate | cytosol | 4.1.2.15 | SAG0113_RS0108840 and unknown genes | -
DHQS: 3-dehydroquinate synthase | 2-Dehydro-3-deoxy-D-arabino-heptonate 7-phosphate -> 3-Dehydroquinate + phosphate | cytosol | 4.2.3.4 | SAG0113_RS0105935 or WP_001195736.1 | -
DHQTi: 3-dehydroquinate dehydratase, irreversible | 3-Dehydroquinate -> 3-Dehydroshikimate + H2O | cytosol | 4.2.1.10 | SAG0113_RS0105940 or WP_017647520.1 | -
SHK3Dr: shikimate dehydrogenase | 3-Dehydroshikimate + H+ + NADPH <-> NADP+ + Shikimate | cytosol | 1.1.1.25 | SAG0113_RS0108870 or aroE [WP_001086866.1] | -
SHKK: shikimate kinase | ATP + Shikimate -> ADP + H+ + Shikimate 5-phosphate | cytosol | 2.7.1.71 | 1154837.3.522_1.peg | -
PSCVT: 3-phosphoshikimate 1-carboxyvinyltransferase | Phosphoenolpyruvate + Shikimate 5-phosphate <-> 5-O-(1-Carboxyvinyl)-3-phosphoshikimate + phosphate | cytosol | 2.5.1.19 | 1154837.3.521_6.peg | -
CHORS: chorismate synthase | 5-O-(1-Carboxyvinyl)-3-phosphoshikimate -> chorismate + phosphate | cytosol | 4.2.3.5 | 1154837.3.1169_9.peg | -
CHORM: chorismate mutase | chorismate -> Prephenate | cytosol | 5.4.99.5 | 1154837.3.1123_10.peg or 1154837.3.871_10.peg | -
LARGNAT: L-arogenate:2-oxoglutarate aminotransferase | L-Arogenate + Oxaloacetate <-> L-aspartate + Prephenate | cytosol | 2.6.1.57 | 1154837.3.1109_21.peg or 1154837.3.446_18.peg | -
PHETA1: Phenylalanine Transaminase | 2-Oxoglutarate + L-phenylalanine <-> L-glutamate + keto-phenylpyruvate | cytosol | 2.6.1.1, 2.6.1.42, 2.6.1.5, 2.6.1.57, 2.6.1.58, 2.6.1.9 | 1154837.3.1109_21.peg or 1154837.3.446_18.peg | -
PHYCBOXL: L-Phenylalanine Carboxy-Lyase | H+ + L-phenylalanine -> CO2 + 2-phenylethanamine | cytosol | 4.1.1.28, 4.1.1.53 | SAG0113_RS0103225 or WP_000019277.1 | -

Genes: 1154837.3.1123_10.peg, 1154837.3.871_10.peg, 1154837.3.1169_9.peg, SAG0113_RS0108840, SAG0113_RS0105935, WP_001195736.1, SAG0113_RS0105940, WP_017647520.1, 1154837.3.1109_21.peg, 1154837.3.446_18.peg, SAG0113_RS0103225, WP_000019277.1, 1154837.3.521_6.peg, SAG0113_RS0108870, aroE, 1154837.3.522_1.peg